One subsystem of 28091.9 (emmamglass/Bacterial_Pathogens_GENRE_Database), a genome-scale metabolic model of Neisseria weaveri: 24 reactions and 22 genes.
The model file names no subsystems; reactions are grouped by the subsystem or pathway that their identifiers have in BiGG, VMH, KEGG or MetaCyc, so a group may be only a fragment of its pathway.
Gene identifiers with a prefix, such as nwe:SAMEA3174300_0143, appear to be sequence matches in KEGG and can belong to other species.

1. Tyrosine Transaminase, EC 2.6.1.1, 2.6.1.5, 2.6.1.57
   2-Oxoglutarate + L-Tyrosine <=> p-hydroxyphenylpyruvate + L-Glutamate  (cytosol)
   Genes: nwe:SAMEA3174300_0143 or nwe:SAMEA3174300_0437 or nwe:SAMEA3174300_0035 or pmut:DPM13_18890

2. 4-Hydroxyphenylpyruvate-Dioxygenase-Rxn.E, EC 1.13.11.27
   O2 + p-hydroxyphenylpyruvate => Homogentisate + CO2  (cytosol)
   Genes: nwe:SAMEA3174300_0909

3. 1,4-dihydroxy-2-naphthoyl-CoA hydrolase, EC 3.1.2.28
   1,4-Dihydroxy-2-naphthoyl-CoA + H2O => 1-4-Dihydroxy-2-naphthoate + CoA + H+  (cytosol)
   Genes: syc:syc2347_c

4. rxn04673, EC 2.5.1.-
   Phytyl diphosphate + 1-4-Dihydroxy-2-naphthoate => Demethylphylloquinone + CO2 + PPi + 2 H+  (cytosol)
   Genes: nwe:SAMEA3174300_2030

5. rxn04674, EC 2.1.1.163
   Demethylphylloquinone + S-Adenosyl-L-methionine => S-Adenosyl-homocysteine + H+ + Vitamin K1  (cytosol)
   Genes: nwe:SAMEA3174300_0388

6. R05614, EC 2.1.1.64
   2-Octaprenyl-3-methyl-5-hydroxy-6-methoxy-1,4-benzoquinone + S-Adenosyl-L-methionine <=> Ubiquinone-8 + S-Adenosyl-homocysteine + 3 H+  (cytosol)
   Genes: dol:Dole_3189 or nwe:SAMEA3174300_1872

7. S-Adenosyl-L-Methionine:3-(All-Trans-Octaprenyl)Benzene-1,2-Diol 2-O-Methyltransferase, EC 2.1.1.222
   2-Octaprenyl-6-hydroxyphenol + S-Adenosyl-L-methionine <=> 2-Octaprenyl-6-methoxyphenol + S-Adenosyl-homocysteine + H+  (cytosol)
   Genes: dol:Dole_3189 or nwe:SAMEA3174300_1872

8. S-Adenosyl-L-Methionine:3-Polyprenylcatechol 1-O-Methyltransferase;, EC 2.1.1.-, 2.1.1.222
   3-Polyprenylcatechol + S-Adenosyl-L-methionine <=> S-Adenosyl-homocysteine + H+ + 2-Polyprenyl-6-methoxyphenol  (cytosol)
   Genes: dol:Dole_3189 or nwe:SAMEA3174300_1872

9. R08781, EC 2.1.1.114, 2.1.1.64
   2-Polyprenyl-3-methyl-5-hydroxy-6-methoxy-1,4-benzoquinone + S-Adenosyl-L-methionine <=> S-Adenosyl-homocysteine + Q  (cytosol)
   Genes: dol:Dole_3189 or nwe:SAMEA3174300_1872

10. R08774, EC 2.1.1.201
   S-Adenosyl-L-methionine + 2-Polyprenyl-6-methoxy-1,4-benzoquinone <=> 2-Polyprenyl-3-methyl-6-methoxy-1,4-benzoquinone + S-Adenosyl-homocysteine + H+  (cytosol)
   Genes: nwe:SAMEA3174300_0388

11. S-Adenosyl-L-Methione:Demethylmenaquinone Methyltransferase, EC 2.1.1.163
   2dmmq7 + S-Adenosyl-L-methionine <=> S-Adenosyl-homocysteine + H+ + mql7  (cytosol)
   Genes: nwe:SAMEA3174300_0388

12. S-adenosyl-L-methione:demethylmenaquinol methyltransferase, EC 2.1.1.163
   Demethylmenaquinol + S-Adenosyl-L-methionine <=> S-Adenosyl-homocysteine + H+ + Menaquinol  (cytosol)
   Genes: nwe:SAMEA3174300_0388

13. Nadh:Menaquinone Oxidoreductase, EC 1.6.5.2
   mql7 + NADH + H+ <=> Menaquinol + NAD  (cytosol)
   Genes: esj:SJ05684_b55300 or dat:HRM2_16600 or nwe:SAMEA3174300_1526

14. R08773, EC 1.14.13.-
   2-Polyprenyl-6-methoxyphenol + O2 <=> 2-Polyprenyl-6-methoxy-1,4-benzoquinone + H2O  (cytosol)
   Genes: nwe:SAMEA3174300_0618

15. Nadh:Phylloquinone Oxidoreductase, EC 1.6.5.2
   Vitamin K1 + AH2 <=> Phytonadiol + A  (cytosol)
   Genes: esj:SJ05684_b55300 or dat:HRM2_16600 or nwe:SAMEA3174300_1526

16. 4-hydroxy-3-polyprenylbenzoate carboxy-lyase, EC 4.1.1.-
   2-Polyprenylphenol + CO2 <=> 4-Hydroxy-3-polyprenylbenzoate + H+  (cytosol)
   Genes: nwe:SAMEA3174300_0654 or nwe:SAMEA3174300_0108

17. Polyisopentenylpyrolinate:4-hydroxybenzoate nonaprenyltransferase, EC 2.5.1.-, 2.5.1.39
   Polyprenyl diphosphate + 4-Hydroxybenzoate <=> PPi + H+ + 4-Hydroxy-3-polyprenylbenzoate  (cytosol)
   Genes: nwe:SAMEA3174300_0150

18. chorismate pyruvate-lyase (4-hydroxybenzoate-forming), EC 4.1.3.40
   Chorismate => Pyruvate + 4-Hydroxybenzoate  (cytosol)
   Genes: nwe:SAMEA3174300_0149

19. All-Trans-Octaprenyl-Diphosphate:4-Hydroxybenzoate 3-Octaprenyltransferase, EC 2.5.1.-, 2.5.1.39
   Farnesylfarnesylgeraniol + 4-Hydroxybenzoate => PPi + H+ + 3-Octaprenyl-4-hydroxybenzoate  (cytosol)
   Genes: nwe:SAMEA3174300_0150

20. Menf, EC 5.4.4.2, 5.4.99.6
   Chorismate <=> Isochorismate  (cytosol)
   Genes: obt:OPIT5_19020

21. R07501, EC 2.1.1.-, 2.1.1.295
   2-Methyl-6-phytylquinol + S-Adenosyl-L-methionine => 2,3-Dimethyl-5-phytylquinol + S-Adenosyl-homocysteine + H+  (cytosol)
   Genes: ths:TES1_1284

22. rxn03394, EC 1.14.13.-
   NADPH + O2 + H+ + 2-Octaprenylphenol => 2-Octaprenyl-6-hydroxyphenol + H2O + NADP  (cytosol)
   Genes: nwe:SAMEA3174300_0616 or nwe:SAMEA3174300_1523

23. 2-polyprenylphenol,NADPH:oxygen oxidoreductase (6-hydroxylating)
   NADPH + O2 + H+ + 2-Polyprenylphenol <=> H2O + NADP + 3-Polyprenylcatechol  (cytosol)
   Genes: nwe:SAMEA3174300_0616 or nwe:SAMEA3174300_1523

24. rxn03397_c, EC 2.1.1.201
   S-Adenosyl-L-methionine + 2-Octaprenyl-6-methoxy-1,4-benzoquinone => 2-Octaprenyl-3-methyl-6-methoxy-1,4-benzoquinone + S-Adenosyl-homocysteine + H+  (cytosol)
   Genes: nwe:SAMEA3174300_0388

Subsystem: Ubiquinone and other terpenoid-quinone biosynthesis